# Biosynthesis of amino acids - Tympanuchus pallidicinctus (lesser prairie-chicken)
KEGG pathway tpai01230
Organism: Tympanuchus pallidicinctus (lesser prairie-chicken) (Eukaryotes > Animals > Birds > Galliformes)
Projected from a reference pathway through KEGG orthologs, so not all of it need apply to this organism.
Class: Pathway map

This map presents a modular architecture of the biosynthesis pathways of twenty amino acids, which may be viewed as consisting of the core part and its extensions. The core part is the KEGG module for conversion of three-carbon compounds from glyceraldehyde-3P to pyruvate, together with the pathways around serine and glycine. This KEGG module is the most conserved one in the KEGG MODULE database and is found in almost all the completely sequenced genomes. The extensions are the pathways containing the reaction modules RM001, RM033, RM032, and RM002 for biosynthesis of branched-chain amino acids (left) and basic amino acids (bottom), and the pathways for biosynthesis of histidine and aromatic amino acids (top right). It is interesting to note that the so-called essential amino acids that cannot be synthesized in human and other organisms generally appear in these extensions. Furthermore, the bottom extension of basic amino acids appears to be most divergent containing multiple pathways for lysine biosynthesis and multiple gene sets for arginine biosynthesis.

## Glycolysis, core module involving three-carbon compounds (module M00002, complete in this genome)
1. Glycerone phosphate <=> D-Glyceraldehyde 3-phosphate. D-Glyceraldehyde 3-phosphate <=> Glycerone phosphate (R01015, EC 5.3.1.1). Catalysed by triosephosphate isomerase (TIM): TPI1 (128089893).
2. D-Glyceraldehyde 3-phosphate <=> 3-Phospho-D-glyceroyl phosphate. D-Glyceraldehyde 3-phosphate + Orthophosphate + NAD+ <=> 3-Phospho-D-glyceroyl phosphate + NADH + H+ (R01061, EC 1.2.1.12). Catalysed by glyceraldehyde 3-phosphate dehydrogenase (phosphorylating): GAPDH (128089857).
3. 3-Phospho-D-glyceroyl phosphate <=> 3-Phospho-D-glycerate. ATP + 3-Phospho-D-glycerate <=> ADP + 3-Phospho-D-glyceroyl phosphate (R01512, EC 2.7.2.3). Catalysed by phosphoglycerate kinase: PGK1 (128076004).
4. 3-Phospho-D-glycerate <=> 2-Phospho-D-glycerate. 2-Phospho-D-glycerate <=> 3-Phospho-D-glycerate (R01518, EC 5.4.2.11). Catalysed by 2,3-bisphosphoglycerate-dependent phosphoglycerate mutase: PGAM1 (128077751).
5. 2-Phospho-D-glycerate <=> Phosphoenolpyruvate. 2-Phospho-D-glycerate <=> Phosphoenolpyruvate + H2O (R00658, EC 4.2.1.11). Catalysed by enolase 1/2/3: ENO1 (128084950), ENO2 (128089887); enolase 4: ENO4 (128077517).
6. Phosphoenolpyruvate => Pyruvate. ATP + Pyruvate <=> ADP + Phosphoenolpyruvate (R00200, EC 2.7.1.40). Catalysed by pyruvate kinase: PKM (128075388).

## Urea cycle (module M00029, complete in this genome)
1. Ammonia => Carbamoyl phosphate. 2 ATP + Ammonia + CO2 + H2O <=> 2 ADP + Orthophosphate + Carbamoyl phosphate (R00149, EC 6.3.4.16). Catalysed by carbamoyl-phosphate synthase (ammonia): CPS1 (128076845).
2. Carbamoyl phosphate + L-Ornithine => L-Citrulline. Carbamoyl phosphate + L-Ornithine <=> Orthophosphate + L-Citrulline (R01398, EC 2.1.3.3). Catalysed by ornithine carbamoyltransferase: OTC (128076536).
3. L-Citrulline + L-Aspartate => N-(L-Arginino)succinate. ATP + L-Citrulline + L-Aspartate <=> AMP + Diphosphate + N-(L-Arginino)succinate (R01954, EC 6.3.4.5). Catalysed by argininosuccinate synthase: ASS1 (128073713).
4. N-(L-Arginino)succinate => L-Arginine + Fumarate. N-(L-Arginino)succinate <=> Fumarate + L-Arginine (R01086, EC 4.3.2.1). Catalysed by argininosuccinate lyase: 128083571, 128083572.
5. L-Arginine => L-Ornithine + Urea. L-Arginine + H2O <=> L-Ornithine + Urea (R00551, EC 3.5.3.1). Catalysed by arginase: ARG2 (128086488).

## Pentose phosphate pathway, non-oxidative phase, fructose-6P => ribose-5P (module M00007, complete in this genome)
1. D-Fructose 6-phosphate + D-Glyceraldehyde 3-phosphate <=> D-Erythrose 4-phosphate + D-Xylulose 5-phosphate (R01067, EC 2.2.1.1). Catalysed by transketolase: TKT (128078548).
2. D-Erythrose 4-phosphate + D-Fructose 6-phosphate <=> Sedoheptulose 7-phosphate + D-Glyceraldehyde 3-phosphate. Sedoheptulose 7-phosphate + D-Glyceraldehyde 3-phosphate <=> D-Erythrose 4-phosphate + D-Fructose 6-phosphate (R08575, EC 2.2.1.2). Catalysed by transaldolase: TALDO1 (128087108).
3. Sedoheptulose 7-phosphate + D-Glyceraldehyde 3-phosphate <=> D-Ribose 5-phosphate + D-Xylulose 5-phosphate (R01641, EC 2.2.1.1). Catalysed by transketolase: TKT.
4. D-Xylulose 5-phosphate <=> D-Ribulose 5-phosphate. D-Ribulose 5-phosphate <=> D-Xylulose 5-phosphate (R01529, EC 5.1.3.1). Catalysed by ribulose-phosphate 3-epimerase: RPE (128076860).
5. D-Ribulose 5-phosphate <=> D-Ribose 5-phosphate. D-Ribose 5-phosphate <=> D-Ribulose 5-phosphate (R01056, EC 5.3.1.6). Catalysed by ribose 5-phosphate isomerase A: RPIA (128080660).

## Citrate cycle, first carbon oxidation, oxaloacetate => 2-oxoglutarate (module M00010, complete in this genome)
1. Oxaloacetate + Acetyl-CoA => Citrate. Citrate + CoA <=> Acetyl-CoA + H2O + Oxaloacetate (R00351, EC 2.3.3.1). Catalysed by citrate synthase: CS (128071945).
2. Citrate => Isocitrate. Citrate <=> cis-Aconitate + H2O (R01325, EC 4.2.1.3). Catalysed by aconitate hydratase: ACO2 (128073102), ACO1 (128089740). Then: Isocitrate <=> cis-Aconitate + H2O (R01900, EC 4.2.1.3). Catalysed by aconitate hydratase: ACO2, ACO1. Alternatively: Citrate <=> Isocitrate (R01324, EC 4.2.1.3). Catalysed by aconitate hydratase: ACO2, ACO1.
3. Isocitrate => 2-Oxoglutarate. Isocitrate + NADP+ <=> Oxalosuccinate + NADPH + H+ (R01899, EC 1.1.1.42). Catalysed by isocitrate dehydrogenase: IDH2 (128075661), IDH1 (128077213). Then: Oxalosuccinate <=> 2-Oxoglutarate + CO2 (R00268, EC 1.1.1.42). Catalysed by isocitrate dehydrogenase: IDH2, IDH1. Alternatively: Isocitrate + NADP+ <=> 2-Oxoglutarate + CO2 + NADPH + H+ (R00267, EC 1.1.1.42). Catalysed by isocitrate dehydrogenase: IDH2, IDH1. Alternatively: Isocitrate + NAD+ <=> 2-Oxoglutarate + CO2 + NADH + H+ (R00709, EC 1.1.1.41). Catalysed by isocitrate dehydrogenase (NAD+): IDH3B (128072961), IDH3A (128075107).

## Serine biosynthesis, glycerate-3P => serine (module M00020, complete in this genome)
1. 3-Phospho-D-glycerate <=> 3-Phosphonooxypyruvate. 3-Phospho-D-glycerate + NAD+ <=> 3-Phosphonooxypyruvate + NADH + H+ (R01513, EC 1.1.1.95). Catalysed by D-3-phosphoglycerate dehydrogenase / 2-oxoglutarate reductase: PHGDH (128072250).
2. 3-Phosphonooxypyruvate <=> O-Phospho-L-serine. O-Phospho-L-serine + 2-Oxoglutarate <=> 3-Phosphonooxypyruvate + L-Glutamate (R04173, EC 2.6.1.52). Catalysed by phosphoserine aminotransferase: PSAT1 (128089399).
3. O-Phospho-L-serine => L-Serine. O-Phospho-L-serine + H2O <=> L-Serine + Orthophosphate (R00582, EC 3.1.3.3). Catalysed by phosphoserine phosphatase: PSPH (128083709).

## Proline biosynthesis, glutamate => proline (module M00015, complete in this genome)
1. L-Glutamate => L-Glutamyl 5-phosphate. ATP + L-Glutamate <=> ADP + L-Glutamyl 5-phosphate (R00239, EC 2.7.2.11). Catalysed by delta-1-pyrroline-5-carboxylate synthetase: ALDH18A1 (128077510).
2. L-Glutamyl 5-phosphate => L-Glutamate 5-semialdehyde. L-Glutamate 5-semialdehyde + Orthophosphate + NADP+ <=> L-Glutamyl 5-phosphate + NADPH + H+ (R03313, EC 1.2.1.41). Catalysed by delta-1-pyrroline-5-carboxylate synthetase: ALDH18A1.
3. L-Glutamate 5-semialdehyde => (S)-1-Pyrroline-5-carboxylate. L-Glutamate 5-semialdehyde <=> (S)-1-Pyrroline-5-carboxylate + H2O (R03314). Non-enzymatic.
4. (S)-1-Pyrroline-5-carboxylate => L-Proline. L-Proline + NADP+ <=> (S)-1-Pyrroline-5-carboxylate + NADPH + H+ (R01251, EC 1.5.1.2). Catalysed by pyrroline-5-carboxylate reductase: PYCR1 (128083138), PYCR3 (128091617).

## Cysteine biosynthesis, homocysteine + serine => cysteine (module M00338, complete in this genome)
1. L-Serine + L-Homocysteine => L-Cystathionine. L-Serine + L-Homocysteine <=> L-Cystathionine + H2O (R01290, EC 4.2.1.22). Catalysed by cystathionine beta-synthase: CBS (128076492).
2. L-Cystathionine => L-Cysteine. L-Cystathionine + H2O <=> L-Cysteine + Ammonia + 2-Oxobutanoate (R01001, EC 4.4.1.1). Catalysed by cystathionine gamma-lyase: CTH (128072758).

## Further reactions
- 3-Methyl-2-oxobutanoic acid <=> L-Valine. L-Valine + 2-Oxoglutarate <=> 3-Methyl-2-oxobutanoic acid + L-Glutamate (R01214, EC 2.6.1.42). Catalysed by branched-chain amino acid aminotransferase: BCAT1 (128084578).
- (S)-3-Methyl-2-oxopentanoic acid <=> L-Isoleucine. L-Isoleucine + 2-Oxoglutarate <=> (S)-3-Methyl-2-oxopentanoic acid + L-Glutamate (R02199, EC 2.6.1.42). Catalysed by branched-chain amino acid aminotransferase: BCAT1.
- L-Homocysteine => L-Methionine. 5-Methyltetrahydrofolate + L-Homocysteine <=> Tetrahydrofolate + L-Methionine (R00946, EC 2.1.1.13). Catalysed by 5-methyltetrahydrofolate--homocysteine methyltransferase: MTR (128079237).
- L-Threonine => 2-Oxobutanoate. L-Threonine <=> 2-Oxobutanoate + Ammonia (R00996, EC 4.3.1.19). Catalysed by threonine dehydratase: 128077917; L-serine/L-threonine ammonia-lyase: SDSL (128083823).
- L-Methionine => S-Adenosyl-L-methionine. Orthophosphate + Diphosphate + S-Adenosyl-L-methionine <=> ATP + L-Methionine + H2O (R00177, EC 2.5.1.6). Catalysed by S-adenosylmethionine synthetase: MAT1A (128077926), MAT2B (128081508), 128089225.
- N-Acetylornithine => L-Ornithine. N-Acetylornithine + H2O <=> Acetate + L-Ornithine (R00669, EC 3.5.1.14). Catalysed by aminoacylase: ACY1 (128078465).
- D-Fructose 6-phosphate <=> D-Fructose 1,6-bisphosphate. ATP + D-Fructose 6-phosphate <=> ADP + D-Fructose 1,6-bisphosphate (R00756, EC 2.7.1.11). Catalysed by 6-phosphofructokinase 1: PFKL (128081765), PFKP (128085548).
- D-Fructose 1,6-bisphosphate <=> D-Glyceraldehyde 3-phosphate. D-Fructose 1,6-bisphosphate <=> Glycerone phosphate + D-Glyceraldehyde 3-phosphate (R01068, EC 4.1.2.13). Catalysed by fructose-bisphosphate aldolase, class I: ALDOC (128083507), ALDOB (128089326).
- Phenylpyruvate => L-Phenylalanine. L-Phenylalanine + 2-Oxoglutarate <=> Phenylpyruvate + L-Glutamate (R00694, EC 2.6.1.1). Catalysed by aspartate aminotransferase, cytoplasmic: GOT1 (128078033); aspartate aminotransferase, mitochondrial: GOT2 (128081797).
- 3-(4-Hydroxyphenyl)pyruvate => L-Tyrosine. L-Tyrosine + 2-Oxoglutarate <=> 3-(4-Hydroxyphenyl)pyruvate + L-Glutamate (R00734, EC 2.6.1.1). Catalysed by aspartate aminotransferase, cytoplasmic: GOT1; aspartate aminotransferase, mitochondrial: GOT2.
- D-Ribose 5-phosphate => 5-Phospho-alpha-D-ribose 1-diphosphate. ATP + D-Ribose 5-phosphate <=> AMP + 5-Phospho-alpha-D-ribose 1-diphosphate (R01049, EC 2.7.6.1). Catalysed by ribose-phosphate pyrophosphokinase: PRPS2 (128071697), PRPS1 (128076127).
- L-Aspartate <=> Oxaloacetate. L-Aspartate + 2-Oxoglutarate <=> Oxaloacetate + L-Glutamate (R00355, EC 2.6.1.1). Catalysed by aspartate aminotransferase, cytoplasmic: GOT1; aspartate aminotransferase, mitochondrial: GOT2.
- L-Aspartate => L-Asparagine. ATP + L-Aspartate + L-Glutamine + H2O <=> AMP + Diphosphate + L-Asparagine + L-Glutamate (R00578, EC 6.3.5.4). Catalysed by asparagine synthase (glutamine-hydrolysing): ASNS (128085264).
- L-Glutamate => L-Glutamine. ATP + L-Glutamate + Ammonia <=> ADP + Orthophosphate + L-Glutamine (R00253, EC 6.3.1.2). Catalysed by glutamine synthetase: GLUL (128072463), 128073159.
- L-Threonine <=> Glycine. L-Threonine <=> Glycine + Acetaldehyde (R00751, EC 4.1.2.48). Catalysed by threonine aldolase: 128082904.
- Glycine <=> L-Serine. 5,10-Methylenetetrahydrofolate + Glycine + H2O <=> Tetrahydrofolate + L-Serine (R00945, EC 2.1.2.1). Catalysed by glycine hydroxymethyltransferase: SHMT2 (128071960), SHMT1 (128079275).
- L-Serine => Pyruvate. L-Serine <=> Pyruvate + Ammonia (R00220, EC 4.3.1.17, 4.3.1.19). Catalysed by threonine dehydratase: 128077917; L-serine/L-threonine ammonia-lyase: SDSL.
- 2-Oxoglutarate <=> L-Glutamate. L-Alanine + 2-Oxoglutarate <=> Pyruvate + L-Glutamate (R00258, EC 2.6.1.2). Catalysed by alanine transaminase: GPT2 (128081890).
- (S)-1-Pyrroline-5-carboxylate => L-Proline. L-Proline + NAD+ <=> (S)-1-Pyrroline-5-carboxylate + NADH + H+ (R01248, EC 1.5.1.2). Catalysed by pyrroline-5-carboxylate reductase: PYCR1, PYCR3.
- L-Phenylalanine => L-Tyrosine. Tetrahydrobiopterin + L-Phenylalanine + Oxygen <=> Dihydrobiopterin + L-Tyrosine + H2O (R01795, EC 1.14.16.1). Catalysed by phenylalanine-4-hydroxylase: PAH (128073289).
- L-Leucine <=> 4-Methyl-2-oxopentanoate. L-Leucine + 2-Oxoglutarate <=> 4-Methyl-2-oxopentanoate + L-Glutamate (R01090, EC 2.6.1.42). Catalysed by branched-chain amino acid aminotransferase: BCAT1.

## Modules complete in this genome
- Serine biosynthesis, glycerate-3P => serine (M00020)
- Urea cycle (M00029)
- Cysteine biosynthesis, homocysteine + serine => cysteine (M00338)
- Citrate cycle, first carbon oxidation, oxaloacetate => 2-oxoglutarate (M00010)
- Glycolysis, core module involving three-carbon compounds (M00002)
- PRPP biosynthesis, ribose-5P => PRPP (M00005)
- Pentose phosphate pathway, non-oxidative phase, fructose-6P => ribose-5P (M00007)
- Proline biosynthesis, glutamate => proline (M00015)
- Arginine biosynthesis, ornithine => arginine (M00844)
